One subsystem of Path2Models BMID000000142613, a genome-scale metabolic model of Bacillus subtilis subsp. subtilis str. BAB-1: 27 reactions and 25 genes.
The model assigns no subsystems; reactions are grouped by the KEGG pathway of their KEGG reaction, so a group may be only a fragment of its pathway. Arrows are two-way because the pipeline did not curate directions.

1. D-fructose-1,6-bisphosphate D-glyceraldehyde-3-phosphate-lyase (glycerone-phosphate-forming), EC 4.1.2.13
   D-fructofuranose 1,6-bisphosphate(4-) ⇌ D-glyceraldehyde 3-phosphate + glycerone phosphate  (intracellular)
   Genes: I653_18165
   KEGG R01068, R01070

2. 2-dehydro-3-deoxy-D-gluconate-6-phosphate D-glyceraldehyde-3-phosphate-lyase, EC 4.1.2.-, 4.1.2.14
   pyruvate + D-glyceraldehyde 3-phosphate ⇌ 2-dehydro-3-deoxy-6-phosphonato-D-gluconate(3-)  (intracellular)
   Genes: I653_10520
   KEGG R05605

3. ATP:2-dehydro-3-deoxy-D-gluconate 6-phosphotransferase, EC 2.7.1.45
   H(+) + 2-dehydro-3-deoxy-6-phosphonato-D-gluconate(3-) + ADP ⇌ ATP + 2-dehydro-3-deoxy-D-gluconate  (intracellular)
   Genes: I653_10525
   KEGG R01541

4. 2-deoxy-D-ribose-5-phosphate acetaldehyde-lyase (D-glyceraldehyde-3-phosphate-forming), EC 4.1.2.4
   D-glyceraldehyde 3-phosphate + acetaldehyde ⇌ 2-deoxy-D-ribofuranose 5-phosphate(2-)  (intracellular)
   Genes: I653_19375
   KEGG R01066

5. R02750, EC 2.7.1.15
   H(+) + 2-deoxy-D-ribofuranose 5-phosphate(2-) + ADP ⇌ ATP + Deoxyribose  (intracellular)
   Genes: I653_17535
   KEGG R02750

6. 2-deoxy-D-ribose 1-phosphate 1,5-phosphomutase, EC 5.4.2.7
   2-deoxy-alpha-D-ribose 1-phosphate(2-) ⇌ 2-deoxy-D-ribofuranose 5-phosphate(2-)  (intracellular)
   Genes: I653_11235
   KEGG R02749

7. Sedoheptulose-7-phosphate:D-glyceraldehyde-3-phosphate glycolaldehyde transferase, EC 2.2.1.1
   sedoheptulose 7-phosphate(2-) + D-glyceraldehyde 3-phosphate ⇌ D-xylulose 5-phosphate(2-) + D-ribose 5-phosphate  (intracellular)
   Genes: I653_09275
   KEGG R01641

8. ATP:D-ribose-5-phosphate diphosphotransferase, EC 2.7.6.1
   H(+) + AMP + 5-phosphoribosyl diphosphate ⇌ ATP + D-ribose 5-phosphate  (intracellular)
   Genes: I653_00255
   KEGG R01049

9. D-Ribose 1,5-phosphomutase, EC 5.4.2.2, 5.4.2.7
   alpha-D-ribose 1-phosphate(2-) ⇌ D-ribose 5-phosphate  (intracellular)
   Genes: I653_11235 or I653_04680
   KEGG R01057

10. ATP:D-ribose 5-phosphotransferase, EC 2.7.1.15
   H(+) + ADP + D-ribose 5-phosphate ⇌ ATP + beta-D-ribose  (intracellular)
   Genes: I653_17535
   KEGG R01051

11. D-ribose-5-phosphate aldose-ketose-isomerase, EC 5.3.1.20, 5.3.1.6
   D-ribulose 5-phosphate(2-) ⇌ D-ribose 5-phosphate  (intracellular)
   Genes: I653_18060
   KEGG R01056

12. D-Ribulose-5-phosphate 3-epimerase, EC 5.1.3.1
   D-xylulose 5-phosphate(2-) ⇌ D-ribulose 5-phosphate(2-)  (intracellular)
   Genes: I653_08120
   KEGG R01529

13. 6-phospho-D-gluconate:NADP+ 2-oxidoreductase (decarboxylating), EC 1.1.1.-, 1.1.1.44
   CO(2) + D-ribulose 5-phosphate(2-) + NADPH ⇌ 6-phosphonatooxy-D-gluconate + NADP(+)  (intracellular)
   Genes: I653_11435 or I653_12395 or I653_19675
   KEGG R01528

14. 6-Phospho-D-glucono-1,5-lactone lactonohydrolase, EC 3.1.1.31
   H2O + 6-O-phosphono-D-glucono-1,5-lactone ⇌ H(+) + 6-phosphonatooxy-D-gluconate  (intracellular)
   Genes: I653_06665
   KEGG R02035

15. ATP:D-Gluconate 6-phosphotransferase, EC 2.7.1.12
   H(+) + 6-phosphonatooxy-D-gluconate + ADP ⇌ ATP + D-gluconate  (intracellular)
   Genes: I653_19665
   KEGG R01737

16. D-gluconate:NADP+ 2-oxidoreductase, EC 1.1.1.215
   H(+) + 2-dehydro-D-gluconate + NADPH ⇌ D-gluconate + NADP(+)  (intracellular)
   Genes: I653_16880
   KEGG R01739

17. D-Gluconate:(acceptor) 2-oxidoreductase, EC 1.1.99.3
   H(+) + D-gluconate + FAD ⇌ H(+) + FADH2 + 2-dehydro-D-gluconate  (intracellular)
   Genes: I653_16880
   KEGG R01741

18. D-glucose-6-phosphate:NADP+ 1-oxidoreductase, EC 1.1.1.49
   H(+) + 6-O-phosphono-D-glucono-1,5-lactone + NADPH ⇌ NADP(+) + beta-D-glucose 6-phosphate(2-)  (intracellular)
   Genes: I653_11430
   KEGG R00835, R02736

19. alpha-D-Glucose 6-phosphate ketol-isomerase, EC 5.1.3.15, 5.3.1.9
   alpha-D-glucose 6-phosphate(2-) ⇌ beta-D-glucose 6-phosphate(2-)  (intracellular)
   Genes: I653_15080
   KEGG R02739

20. D-arabino-hex-3-ulose-6-phosphate formaldehyde-lyase (D-ribulose-5-phosphate-forming), EC 4.1.2.-, 4.1.2.43
   D-ribulose 5-phosphate(2-) + formaldehyde ⇌ D-arabino-hex-3-ulose 6-phosphate(2-)  (intracellular)
   Genes: I653_01730
   KEGG R05338

21. D-arabino-hex-3-ulose-6-phosphate isomerase, EC 5.3.1.27
   beta-D-fructofuranose 6-phosphate(2-) ⇌ D-arabino-hex-3-ulose 6-phosphate(2-)  (intracellular)
   Genes: I653_01725
   KEGG R05339, R09780

22. D-Fructose 6-phosphate:D-glyceraldehyde-3-phosphate glycolaldehyde transferase, EC 2.2.1.1
   D-xylulose 5-phosphate(2-) + D-erythrose 4-phosphate(2-) ⇌ D-glyceraldehyde 3-phosphate + beta-D-fructofuranose 6-phosphate(2-)  (intracellular)
   Genes: I653_09275
   KEGG R01067, R01830

23. sedoheptulose-7-phosphate:D-glyceraldehyde-3-phosphate glyceronetransferase, EC 2.2.1.2
   D-erythrose 4-phosphate(2-) + beta-D-fructofuranose 6-phosphate(2-) ⇌ sedoheptulose 7-phosphate(2-) + D-glyceraldehyde 3-phosphate  (intracellular)
   Genes: I653_18160
   KEGG R01827, R08575

24. ATP:D-fructose-6-phosphate 1-phosphotransferase, EC 2.7.1.11
   H(+) + D-fructofuranose 1,6-bisphosphate(4-) + ADP ⇌ ATP + beta-D-fructofuranose 6-phosphate(2-)  (intracellular)
   Genes: I653_13945 or I653_18145 or I653_19725
   KEGG R00756, R04779

25. D-Fructose-1,6-bisphosphate 1-phosphohydrolase, EC 3.1.3.11
   H2O + D-fructofuranose 1,6-bisphosphate(4-) ⇌ beta-D-fructofuranose 6-phosphate(2-) + phosphate  (intracellular)
   Genes: I653_18145 or I653_19725 or I653_13945
   KEGG R00762, R04780

26. alpha-D-Glucose 6-phosphate ketol-isomerase, EC 5.3.1.9
   beta-D-fructofuranose 6-phosphate(2-) ⇌ alpha-D-glucose 6-phosphate(2-)  (intracellular)
   Genes: I653_15080
   KEGG R02740

27. ADP:D-fructose-6-phosphate 1-phosphotransferase, EC 2.7.1.146
   H(+) + AMP + D-fructofuranose 1,6-bisphosphate(4-) ⇌ ADP + beta-D-fructofuranose 6-phosphate(2-)  (intracellular)
   Genes: I653_13945 or I653_18145 or I653_19725
   KEGG R05805, R09084

Genes: I653_18165, I653_13945, I653_18145, I653_19725, I653_15080, I653_10520, I653_17535, I653_11235, I653_19375, I653_00255, I653_04680, I653_09275, I653_18060, I653_08120, I653_11435, I653_12395, I653_19675, I653_06665, I653_11430, I653_10525, I653_19665, I653_18160, I653_16880, I653_01730, I653_01725

Subsystem: Pentose phosphate pathway